P3_A7 (Mvgnu/glyclact): Threonine and Lysine Metabolism
Organism: an organism or community that the file does not name
16 reactions and 14 genes.
The model file names no subsystems; reactions are grouped by the subsystem or pathway that their identifiers have in BiGG, VMH, KEGG or MetaCyc, so a group may be only a fragment of its pathway.

1. Aspartate kinase, EC 2.7.2.4
   L-Aspartate + ATP <=> 4-Phospho-L-aspartate + ADP  (cytosol)
   Genes: CINDAOLP_02262
   Rhea 23776, 23777; KEGG R00480; MetaNetX MNXR96085

2. Aspartate-semialdehyde dehydrogenase, EC 1.2.1.11
   L-Aspartate 4-semialdehyde + Nicotinamide adenine dinucleotide phosphate + Phosphate <=> 4-Phospho-L-aspartate + H+ + Nicotinamide adenine dinucleotide phosphate - reduced  (cytosol)
   Genes: CINDAOLP_02520
   Rhea 24284, 24285; KEGG R02291; MetaNetX MNXR96039

3. L-allo-threonine dehydrogenase, EC 1.1.1.381
   L-Allo-threonine + Nicotinamide adenine dinucleotide phosphate <=> L-2-Amino-3-oxobutanoate + H+ + Nicotinamide adenine dinucleotide phosphate - reduced  (cytosol)
   Genes: CINDAOLP_00423 or CINDAOLP_00480
   Rhea 30055, 30056; KEGG R10851; MetaNetX MNXR96121

4. Homoserine dehydrogenase (NADPH), EC 1.1.1.3
   L-Homoserine + Nicotinamide adenine dinucleotide phosphate <=> L-Aspartate 4-semialdehyde + H+ + Nicotinamide adenine dinucleotide phosphate - reduced  (cytosol)
   Genes: CINDAOLP_00560
   Rhea 15761, 15762; KEGG R01775; MetaNetX MNXR100734

5. Dihydrodipicolinate synthase
   L-Aspartate 4-semialdehyde + Pyruvate => 2,3-Dihydrodipicolinate + 2 H2O + H+  (cytosol)
   Genes: CINDAOLP_02523
   Rhea 14845, 14846; MetaNetX MNXR125801

6. Dihydrodipicolinate reductase (NADPH), EC 1.3.1.26
   2,3-Dihydrodipicolinate + H+ + Nicotinamide adenine dinucleotide phosphate - reduced => Nicotinamide adenine dinucleotide phosphate + 2,3,4,5-Tetrahydrodipicolinate  (cytosol)
   Genes: CINDAOLP_00402
   MetaNetX MNXR134418

7. Tetrahydrodipicolinate succinylase, EC 2.3.1.117
   H2O + Succinyl-CoA + 2,3,4,5-Tetrahydrodipicolinate => Coenzyme A + N-Succinyl-2-L-amino-6-oxoheptanedioate  (cytosol)
   Genes: CINDAOLP_01186
   Rhea 17325, 17326; KEGG R04365; MetaNetX MNXR104806

8. Succinyldiaminopimelate transaminase, EC 2.6.1.17
   2-Oxoglutarate + N-Succinyl-LL-2,6-diaminoheptanedioate <=> L-Glutamate + N-Succinyl-2-L-amino-6-oxoheptanedioate  (cytosol)
   Rhea 11960, 11961; KEGG R04475; MetaNetX MNXR104301

9. Homoserine kinase, EC 2.7.1.39
   ATP + L-Homoserine => ADP + H+ + O-Phospho-L-homoserine  (cytosol)
   Genes: CINDAOLP_00561
   Rhea 13985, 13986; KEGG R01771; MetaNetX MNXR100737

10. Threonine synthase, EC 4.2.3.1
   H2O + O-Phospho-L-homoserine => Phosphate + L-Threonine  (cytosol)
   Genes: CINDAOLP_00275
   Rhea 10840, 10841; KEGG R01466; MetaNetX MNXR104846

11. Threonine aldolase, EC 4.1.2.48, 4.1.2.5
   L-Threonine => Acetaldehyde + Glycine  (cytosol)
   Genes: CINDAOLP_00664
   Rhea 19625, 19626; KEGG R00751; MetaNetX MNXR104833

12. Succinyl-diaminopimelate desuccinylase, EC 3.5.1.18
   H2O + N-Succinyl-LL-2,6-diaminoheptanedioate => LL-2,6-Diaminoheptanedioate + Succinate  (cytosol)
   Genes: CINDAOLP_01585
   Rhea 22608, 22609; KEGG R02734; MetaNetX MNXR104300

13. Diaminopimelate epimerase, EC 5.1.1.7
   LL-2,6-Diaminoheptanedioate <=> Meso-2,6-Diaminoheptanedioate  (cytosol)
   Rhea 15393, 15394; KEGG R02735; MetaNetX MNXR97143

14. Diaminopimelate decarboxylase, EC 4.1.1.20
   Meso-2,6-Diaminoheptanedioate + H+ => CO2 + L-Lysine  (cytosol)
   Genes: CINDAOLP_02527
   Rhea 15101, 15102; KEGG R00451; MetaNetX MNXR97141

15. Lysine decarboxylase, EC 4.1.1.18
   H+ + L-Lysine => 1,5-Diaminopentane + CO2  (cytosol)
   Genes: CINDAOLP_01073
   Rhea 22352, 22353; KEGG R00462; MetaNetX MNXR101256

16. L-allo-Threonine Aldolase
   L-Allo-threonine => Acetaldehyde + Glycine  (cytosol)

Genes: CINDAOLP_02520, CINDAOLP_02262, CINDAOLP_00423, CINDAOLP_00480, CINDAOLP_02527, CINDAOLP_00402, CINDAOLP_02523, CINDAOLP_00560, CINDAOLP_00561, CINDAOLP_01073, CINDAOLP_01585, CINDAOLP_01186, CINDAOLP_00664, CINDAOLP_00275